# Nucleotide excision repair - Pseudoalteromonas sp. SM9913
KEGG pathway psm03420
Organism: Pseudoalteromonas sp. SM9913 (Prokaryotes > Bacteria > other Gammaproteobacteria > Pseudoalteromonas)
Projected from a reference pathway through KEGG orthologs, so not all of it need apply to this organism.
Class: Genetic Information Processing > Replication and repair

Genes:
* mfd (PSM_A1226): transcription-repair ATP-dependent coupling factor [K03723; EC 5.6.2.4]
* uvrA (PSM_A0323): DNA excision repair enzyme subunit, with UvrBC [K03701]
* PSM_B0301: putative excinuclease ABC subunit A [K03701]
* uvrB (PSM_A1918): excinuclease ABC subunit B [K03702]
* uvrC (PSM_A1134): excinuclease ABC subunit C [K03703]
* uvrD (PSM_A0127): DNA-dependent helicase II [K03657; EC 5.6.2.4]
* PSM_A0670: UvrD family helicase [K03657; EC 5.6.2.4]
* polA (PSM_A0268): multifunctional DNA polymerase I: 5'->3' exonuclease (N-terminal); 3'->5' polymerase; 3'->5' exonuclease (C-terminal) [K02335; EC 2.7.7.7]
* ligA (PSM_A1945): NAD-dependent DNA ligase [K01972; EC 6.5.1.2]
